One subsystem of SRR9222310.asm1 (Gibbons-Lab/2021_microbiome_course_data), a genome-scale metabolic model of an organism or community that the file does not name: 8 reactions and 5 genes.
The model file names no subsystems; reactions are grouped by the subsystem or pathway that their identifiers have in BiGG, VMH, KEGG or MetaCyc, so a group may be only a fragment of its pathway.

1. Carboxymycobactin secretion  to periplasm
   Carboxymycobactin T (R=8 carbon, final carbon is carboxyl group) [cytosol] + H+ [periplasm] → Carboxymycobactin T (R=8 carbon, final carbon is carboxyl group) [periplasm] + H+ [cytosol]

2. Carboxymycobactin secretion  to extracellular
   Carboxymycobactin T (R=8 carbon, final carbon is carboxyl group) [periplasm] + H+ [periplasm] → Carboxymycobactin T (R=8 carbon, final carbon is carboxyl group) [extracellular space] + H+ [cytosol]

3. Iron transport from ferric dicitrate via ABC system  periplasm
   ATP [cytosol] + Fe(III)dicitrate [periplasm] + H2O [cytosol] → ADP [cytosol] + Fe(III)dicitrate [cytosol] + H+ [cytosol] + Phosphate [cytosol]
   Genes: (k141_46_59 and k141_71_44) or (k141_68_288 and k141_68_289)

4. Ferric dicitrate chelation
   2 Citrate + Iron (Fe3+) ⇌ Fe(III)dicitrate  (cytosol)
   Genes: none (spontaneous)

5. Ferrypioverdine  Pputida specific  Ton dependent transport
   Ferrypyoverdine P putida KT2440 specific [extracellular space] + H+ [periplasm] → Ferrypyoverdine P putida KT2440 specific [periplasm] + H+ [cytosol]

6. Ferrypyoverdine  dissociation reduction  Pputida specific
   2 Ferrypyoverdine P putida KT2440 specific + Reduced pyrroloquinoline-quinone ⇌ 2 Fe2+ + 2 H+ + Pyrroloquinoline-quinone + 2 Pyoverdine P putida specific  (periplasm)

7. Pyoverdine export system
   ATP [cytosol] + H2O [cytosol] + Pyoverdine P putida specific [periplasm] → ADP [cytosol] + H+ [cytosol] + Phosphate [cytosol] + Pyoverdine P putida specific [extracellular space]
   Genes: k141_68_149

8. Ferripyoverdine complex formation  P putida KT2440 specific
   Iron (Fe3+) + Pyoverdine P putida specific ⇌ Ferrypyoverdine P putida KT2440 specific  (extracellular space)
   Genes: none (spontaneous)

Genes: k141_46_59, k141_71_44, k141_68_288, k141_68_289, k141_68_149

Subsystem: Iron uptake and metabolism